One subsystem of model_acido_gf2 (baliga-lab/3H11_R12_SynCom), a genome-scale metabolic model of an organism or community that the file does not name: 15 reactions and 17 genes.
The model file names no subsystems; reactions are grouped by the subsystem or pathway that their identifiers have in BiGG, VMH, KEGG or MetaCyc, so a group may be only a fragment of its pathway.

1. L-Tyrosine:2-oxoglutarate aminotransferase, EC 2.6.1.1, 2.6.1.5, 2.6.1.57
   2-Oxoglutarate + L-Tyrosine <-> L-Glutamate + p-hydroxyphenylpyruvate  (cytosol)
   Genes: GW101-3H11_contig_1_1074 or GW101-3H11_contig_1_2669 or GW101-3H11_contig_1_2669 or GW101-3H11_contig_1_3522 or GW101-3H11_contig_1_3209 or GW101-3H11_contig_1_1353 or GW101-3H11_contig_1_3765 or GW101-3H11_contig_1_4063 or GW101-3H11_contig_1_2397 or GW101-3H11_contig_1_28 or GW101-3H11_contig_1_2669

2. 4-Hydroxyphenylpyruvate:oxygen oxidoreductase (hydroxylating,decarboxylating), EC 1.13.11.27
   O2 + p-hydroxyphenylpyruvate -> CO2 + Homogentisate  (cytosol)
   Genes: GW101-3H11_contig_1_766 or GW101-3H11_contig_1_4778 or GW101-3H11_contig_1_4779

3. 2-Octaprenyl-3-methyl-6-methoxy-1,4-benzoquinone ,NADPH2:oxygen oxidoreductase, EC 1.14.13.-
   NADPH + O2 + H+ + 2-Octaprenyl-3-methyl-6-methoxy-1,4-benzoquinone -> H2O + NADP + 2-Octaprenyl-3-methyl-5-hydroxy-6-methoxy-1,4-benzoquinone  (cytosol)
   Genes: GW101-3H11_contig_1_4146

4. 3-demethylubiquinone-9 3-o-methyltransferase, EC 2.1.1.64
   S-Adenosyl-L-methionine + 2-Octaprenyl-3-methyl-5-hydroxy-6-methoxy-1,4-benzoquinone <-> S-Adenosyl-homocysteine + H+ + Ubiquinone-8  (cytosol)
   Genes: GW101-3H11_contig_1_2229

5. S-adenosyl-L-methionine:3-(all-trans-octaprenyl)benzene-1,2-diol 2-O-methyltransferase, EC 2.1.1.222
   S-Adenosyl-L-methionine + 2-Octaprenyl-6-hydroxyphenol <-> S-Adenosyl-homocysteine + H+ + 2-Octaprenyl-6-methoxyphenol  (cytosol)
   Genes: GW101-3H11_contig_1_2229 or GW101-3H11_contig_1_2229

6. chorismate pyruvate-lyase (4-hydroxybenzoate-forming), EC 4.1.3.40
   Chorismate -> Pyruvate + 4-Hydroxybenzoate  (cytosol)

7. solanesyl-diphosphate:4-hydroxybenzoate nonaprenyltransferase, EC 2.5.1.39
   4-Hydroxybenzoate + Solanesyl diphosphate -> PPi + H+ + Nonaprenyl-4-hydroxybenzoate  (cytosol)
   Genes: GW101-3H11_contig_1_4512

8. all-trans-octaprenyl-diphosphate:4-hydroxybenzoate 3-octaprenyltransferase, EC 2.5.1.-, 2.5.1.39
   4-Hydroxybenzoate + Farnesylfarnesylgeraniol -> PPi + H+ + 3-Octaprenyl-4-hydroxybenzoate  (cytosol)
   Genes: GW101-3H11_contig_1_4512

9. 3-octaprenyl-4-hydroxybenzoate carboxy-lyase, EC 4.1.1.-
   H+ + 3-Octaprenyl-4-hydroxybenzoate -> CO2 + 2-Octaprenylphenol  (cytosol)
   Genes: GW101-3H11_contig_1_4918

10. rxn03394, EC 1.14.13.-
   NADPH + O2 + H+ + 2-Octaprenylphenol -> H2O + NADP + 2-Octaprenyl-6-hydroxyphenol  (cytosol)
   Genes: GW101-3H11_contig_1_4464

11. Chorismate hydroxymutase, EC 5.4.4.2, 5.4.99.6
   Chorismate -> Isochorismate  (cytosol)

12. 2-succinyl-5-enolpyruvyl-6-hydroxy-3-cyclohexene-1-carboxylate synthase, EC 2.2.1.9
   2-Oxoglutarate + H+ + Isochorismate -> CO2 + 2-Succinyl-5-enolpyruvyl-6-hydroxy-3-cyclohexene-1-carboxylate  (cytosol)

13. 2-succinyl-6-hydroxy-2,4-cyclohexadiene-1-carboxylate synthase, EC 4.2.99.20
   2-Succinyl-5-enolpyruvyl-6-hydroxy-3-cyclohexene-1-carboxylate -> SHCHC + Pyruvate  (cytosol)

14. (1R,6R)-6-hydroxy-2-succinylcyclohexa-2,4-diene-1-carboxylate hydrolyase (2-succinylbenzoate-forming), EC 4.2.1.113
   SHCHC -> H2O + Succinylbenzoate  (cytosol)

15. O-Succinylbenzoate:CoA ligase (AMP-forming), EC 6.2.1.26
   Succinylbenzoate + ATP + CoA -> PPi + AMP + H+ + Succinylbenzoyl-CoA  (cytosol)

Subsystem: Ubiquinone and other terpenoid-quinone biosynthesis